BIFIDOSHUNT2 in an organism or community that the file does not name
Subsystem of SRR22360822_bin.23 (ParkinsonLab/Chicken_microbiome), a genome-scale metabolic model of an organism or community that the file does not name. It holds 18 reactions and 5 genes.

1. ATP:pyruvate 2-O-phosphotransferase (rxn00148_c0), EC 2.7.1.40
   H+ + ADP + Phosphoenolpyruvate => ATP + Pyruvate  (cytosol)
   Genes: k141_87873_3080_1671

2. (S)-Lactate:NAD+ oxidoreductase (rxn00499_c0), EC 1.1.1.27
   NAD + L-Lactate <=> H+ + Pyruvate + NADH  (cytosol)
   Genes: k141_180960_969_1889

3. ATP:D-glucose 6-phosphotransferase (rxn00216_c0), EC 2.7.1.1, 2.7.1.2
   D-Glucose + ATP => H+ + ADP + D-glucose-6-phosphate  (cytosol)
   Genes: k141_186854_2066_1155

4. D-glucose-6-phosphate aldose-ketose-isomerase (rxn00558_c0), EC 5.3.1.9
   D-glucose-6-phosphate <=> D-fructose-6-phosphate  (cytosol)
   Genes: k141_88751_2978_4270

5. beta-D-Glucose 6-phosphate ketol-isomerase (rxn02380_c0), EC 5.3.1.9
   beta-D-Glucose 6-phosphate <=> D-fructose-6-phosphate  (cytosol)
   Genes: k141_88751_2978_4270

6. alpha-D-Glucose 6-phosphate ketol-isomerase (rxn01977_c0), EC 5.3.1.9
   D-glucose-6-phosphate <=> beta-D-Glucose 6-phosphate  (cytosol)
   Genes: k141_88751_2978_4270

7. GTP:pyruvate 2-O-phosphotransferase (rxn00304_c0), EC 2.7.1.40
   H+ + Phosphoenolpyruvate + GDP => Pyruvate + GTP  (cytosol)
   Genes: k141_87873_3080_1671

8. CTP:pyruvate 2-O-phosphotransferase (rxn00411_c0), EC 2.7.1.40
   H+ + Phosphoenolpyruvate + CDP => Pyruvate + CTP  (cytosol)
   Genes: k141_87873_3080_1671

9. UTP:pyruvate 2-O-phosphotransferase (rxn00460_c0), EC 2.7.1.40
   H+ + UDP + Phosphoenolpyruvate => Pyruvate + UTP  (cytosol)
   Genes: k141_87873_3080_1671

10. ITP:pyruvate 2-O-phosphotransferase (rxn00517_c0), EC 2.7.1.40
   H+ + Phosphoenolpyruvate + IDP => Pyruvate + ITP  (cytosol)
   Genes: k141_87873_3080_1671

11. dATP:pyruvate 2-O-phosphotransferase (rxn00840_c0), EC 2.7.1.40
   H+ + Phosphoenolpyruvate + dADP => Pyruvate + dATP  (cytosol)
   Genes: k141_87873_3080_1671

12. 2-Phospho-D-glycerate 2,3-phosphomutase (rxn01106_c0), EC 5.4.2.12
   2-Phospho-D-glycerate <=> 3-Phosphoglycerate  (cytosol)
   Genes: k141_78067_3850_2324

13. ATP:beta-D-glucose 6-phosphotransferase (rxn01169_c0), EC 2.7.1.1, 2.7.1.2
   beta-D-Glucose + ATP => H+ + ADP + beta-D-Glucose 6-phosphate  (cytosol)
   Genes: k141_186854_2066_1155

14. dGTP:pyruvate 2-O-phosphotransferase (rxn01354_c0), EC 2.7.1.40
   H+ + Phosphoenolpyruvate + dGDP => Pyruvate + dGTP  (cytosol)
   Genes: k141_87873_3080_1671

15. NTP:pyruvate O2-phosphotransferase (rxn01667_c0), EC 2.7.1.40
   H+ + Phosphoenolpyruvate + NDP => Pyruvate + NTP  (cytosol)
   Genes: k141_87873_3080_1671

16. 3-Mercaptolactate:NAD+ oxidoreductase (rxn02228_c0), EC 1.1.1.27
   NAD + 3-Mercaptolactate <=> H+ + NADH + Mercaptopyruvate  (cytosol)
   Genes: k141_180960_969_1889

17. ATP:alpha-D-glucose 6-phosphotransferase (rxn15249_c0), EC 2.7.1.1, 2.7.1.2
   ATP + ALPHA-D-GLUCOSE => H+ + ADP + 6-O-phosphonato-alpha-D-glucopyranose  (cytosol)
   Genes: k141_186854_2066_1155

18. alpha-D-Glucose 6-phosphate ketol-isomerase (rxn15364_c0), EC 5.3.1.9
   6-O-phosphonato-alpha-D-glucopyranose <=> 6-O-phosphonato-beta-D-fructofuranose  (cytosol)
   Genes: k141_88751_2978_4270